One subsystem of tarmod (hongzhonglu/AlphaGEM), a genome-scale metabolic model of Saccharomyces cerevisiae S288C: 407 reactions and 30 genes (part 3 of 4).

192. MLCL (2-18:1, 3-18:0, 4-16:1):PC (1-16:0, 2-18:1) acyltransferase, mitochondrial membrane, EC 2.3.1.23
   monolysocardiolipin (2-18:1, 3-18:0, 4-16:1) + phosphatidylcholine (1-16:0, 2-18:1) ⇌ 1-acylglycerophosphocholine (16:0) + cardiolipin (1-18:1, 2-18:1, 3-18:0, 4-16:1)  (mitochondrial membrane)
   Genes: A0A1D8PIG7
   Evidence: PMID 22345606

193. MLCL (2-18:1, 3-18:1, 4-16:1):PC (1-16:0, 2-18:1) acyltransferase, mitochondrial membrane, EC 2.3.1.23
   monolysocardiolipin (2-18:1, 3-18:1, 4-16:1) + phosphatidylcholine (1-16:0, 2-18:1) ⇌ 1-acylglycerophosphocholine (16:0) + cardiolipin (1-18:1, 2-18:1, 3-18:1, 4-16:1)  (mitochondrial membrane)
   Genes: A0A1D8PIG7
   Evidence: PMID 22345606

194. MLCL (2-18:1, 3-16:0, 4-18:1):PC (1-16:0, 2-18:1) acyltransferase, mitochondrial membrane, EC 2.3.1.23
   monolysocardiolipin (2-18:1, 3-16:0, 4-18:1) + phosphatidylcholine (1-16:0, 2-18:1) ⇌ 1-acylglycerophosphocholine (16:0) + cardiolipin (1-18:1, 2-18:1, 3-16:0, 4-18:1)  (mitochondrial membrane)
   Genes: A0A1D8PIG7
   Evidence: PMID 22345606

195. MLCL (2-18:1, 3-16:1, 4-18:1):PC (1-16:0, 2-18:1) acyltransferase, mitochondrial membrane, EC 2.3.1.23
   monolysocardiolipin (2-18:1, 3-16:1, 4-18:1) + phosphatidylcholine (1-16:0, 2-18:1) ⇌ 1-acylglycerophosphocholine (16:0) + cardiolipin (1-18:1, 2-18:1, 3-16:1, 4-18:1)  (mitochondrial membrane)
   Genes: A0A1D8PIG7
   Evidence: PMID 22345606

196. MLCL (1-16:0, 2-16:1, 4-18:1):PC (1-16:0, 2-18:1) acyltransferase, mitochondrial membrane, EC 2.3.1.23
   monolysocardiolipin (1-16:0, 2-16:1, 4-18:1) + phosphatidylcholine (1-16:0, 2-18:1) ⇌ 1-acylglycerophosphocholine (16:0) + cardiolipin (1-16:0, 2-16:1, 3-18:1, 4-18:1)  (mitochondrial membrane)
   Genes: A0A1D8PIG7
   Evidence: PMID 22345606

197. MLCL (1-16:1, 2-16:1, 4-18:1):PC (1-16:0, 2-18:1) acyltransferase, mitochondrial membrane, EC 2.3.1.23
   monolysocardiolipin (1-16:1, 2-16:1, 4-18:1) + phosphatidylcholine (1-16:0, 2-18:1) ⇌ 1-acylglycerophosphocholine (16:0) + cardiolipin (1-16:1, 2-16:1, 3-18:1, 4-18:1)  (mitochondrial membrane)
   Genes: A0A1D8PIG7
   Evidence: PMID 22345606

198. MLCL (1-18:0, 2-16:1, 4-18:1):PC (1-16:0, 2-18:1) acyltransferase, mitochondrial membrane, EC 2.3.1.23
   monolysocardiolipin (1-18:0, 2-16:1, 4-18:1) + phosphatidylcholine (1-16:0, 2-18:1) ⇌ 1-acylglycerophosphocholine (16:0) + cardiolipin (1-18:0, 2-16:1, 3-18:1, 4-18:1)  (mitochondrial membrane)
   Genes: A0A1D8PIG7
   Evidence: PMID 22345606

199. MLCL (1-18:1, 2-16:1, 4-18:1):PC (1-16:0, 2-18:1) acyltransferase, mitochondrial membrane, EC 2.3.1.23
   monolysocardiolipin (1-18:1, 2-16:1, 4-18:1) + phosphatidylcholine (1-16:0, 2-18:1) ⇌ 1-acylglycerophosphocholine (16:0) + cardiolipin (1-18:1, 2-16:1, 3-18:1, 4-18:1)  (mitochondrial membrane)
   Genes: A0A1D8PIG7
   Evidence: PMID 22345606

200. MLCL (1-16:0, 2-18:1, 4-16:1):PC (1-16:0, 2-16:1) acyltransferase, mitochondrial membrane, EC 2.3.1.23
   monolysocardiolipin (1-16:0, 2-18:1, 4-16:1) + phosphatidylcholine (1-16:0, 2-16:1) ⇌ cardiolipin (1-16:0, 2-18:1, 3-16:1, 4-16:1) + 1-acylglycerophosphocholine (16:0)  (mitochondrial membrane)
   Genes: A0A1D8PIG7
   Evidence: PMID 22345606

201. MLCL (1-16:0, 2-18:1, 4-16:1):PC (1-16:1, 2-16:1) acyltransferase, mitochondrial membrane, EC 2.3.1.23
   monolysocardiolipin (1-16:0, 2-18:1, 4-16:1) + phosphatidylcholine (1-16:1, 2-16:1) ⇌ cardiolipin (1-16:0, 2-18:1, 3-16:1, 4-16:1) + 1-acylglycerophosphocholine (16:1)  (mitochondrial membrane)
   Genes: A0A1D8PIG7
   Evidence: PMID 22345606

202. MLCL (1-16:0, 2-18:1, 4-16:1):PC (1-18:1, 2-16:1) acyltransferase, mitochondrial membrane, EC 2.3.1.23
   monolysocardiolipin (1-16:0, 2-18:1, 4-16:1) + phosphatidylcholine (1-18:1, 2-16:1) ⇌ cardiolipin (1-16:0, 2-18:1, 3-16:1, 4-16:1) + 1-acylglycerophosphocholine (18:1)  (mitochondrial membrane)
   Genes: A0A1D8PIG7
   Evidence: PMID 22345606

203. MLCL (1-18:0, 2-16:1, 4-18:1):PC (1-18:1, 2-18:1) acyltransferase, mitochondrial membrane, EC 2.3.1.23
   monolysocardiolipin (1-18:0, 2-16:1, 4-18:1) + phosphatidylcholine (1-18:1, 2-18:1) ⇌ 1-acylglycerophosphocholine (18:1) + cardiolipin (1-18:0, 2-16:1, 3-18:1, 4-18:1)  (mitochondrial membrane)
   Genes: A0A1D8PIG7
   Evidence: PMID 22345606

204. MLCL (1-18:1, 2-16:1, 4-18:1):PC (1-18:1, 2-18:1) acyltransferase, mitochondrial membrane, EC 2.3.1.23
   monolysocardiolipin (1-18:1, 2-16:1, 4-18:1) + phosphatidylcholine (1-18:1, 2-18:1) ⇌ 1-acylglycerophosphocholine (18:1) + cardiolipin (1-18:1, 2-16:1, 3-18:1, 4-18:1)  (mitochondrial membrane)
   Genes: A0A1D8PIG7
   Evidence: PMID 22345606

205. MLCL (1-16:0, 2-18:1, 4-16:1):PC (1-18:1, 2-18:1) acyltransferase, mitochondrial membrane, EC 2.3.1.23
   monolysocardiolipin (1-16:0, 2-18:1, 4-16:1) + phosphatidylcholine (1-18:1, 2-18:1) ⇌ cardiolipin (1-16:0, 2-18:1, 3-18:1, 4-16:1) + 1-acylglycerophosphocholine (18:1)  (mitochondrial membrane)
   Genes: A0A1D8PIG7
   Evidence: PMID 22345606

206. CL (1-16:0, 2-18:1, 3-18:1, 4-16:1) phospholipase (1-position), mitochondrial membrane, EC 3.5.1.-
   H2O + cardiolipin (1-16:0, 2-18:1, 3-18:1, 4-16:1) → H+ + palmitate + monolysocardiolipin (2-18:1, 3-18:1, 4-16:1)  (mitochondrial membrane)
   Genes: A0A1D8PRJ0 or A0A1D8PPD3
   Evidence: PMID 22345606

207. MLCL (1-16:0, 2-18:1, 4-16:1):PC (1-16:0, 2-18:1) acyltransferase, mitochondrial membrane, EC 2.3.1.23
   monolysocardiolipin (1-16:0, 2-18:1, 4-16:1) + phosphatidylcholine (1-16:0, 2-18:1) ⇌ cardiolipin (1-16:0, 2-18:1, 3-18:1, 4-16:1) + 1-acylglycerophosphocholine (16:0)  (mitochondrial membrane)
   Genes: A0A1D8PIG7
   Evidence: PMID 22345606

208. MLCL (1-16:0, 2-18:1, 4-16:1):PC (1-16:1, 2-18:1) acyltransferase, mitochondrial membrane, EC 2.3.1.23
   monolysocardiolipin (1-16:0, 2-18:1, 4-16:1) + phosphatidylcholine (1-16:1, 2-18:1) ⇌ cardiolipin (1-16:0, 2-18:1, 3-18:1, 4-16:1) + 1-acylglycerophosphocholine (16:1)  (mitochondrial membrane)
   Genes: A0A1D8PIG7
   Evidence: PMID 22345606

209. MLCL (1-16:0, 2-18:1, 4-16:1):PC (1-18:0, 2-18:1) acyltransferase, mitochondrial membrane, EC 2.3.1.23
   monolysocardiolipin (1-16:0, 2-18:1, 4-16:1) + phosphatidylcholine (1-18:0, 2-18:1) ⇌ cardiolipin (1-16:0, 2-18:1, 3-18:1, 4-16:1) + 1-acylglycerophosphocholine (18:0)  (mitochondrial membrane)
   Genes: A0A1D8PIG7
   Evidence: PMID 22345606

210. MLCL (1-16:0, 2-18:1, 4-18:1):PC (1-18:0, 2-16:1) acyltransferase, mitochondrial membrane, EC 2.3.1.23
   monolysocardiolipin (1-16:0, 2-18:1, 4-18:1) + phosphatidylcholine (1-18:0, 2-16:1) ⇌ cardiolipin (1-16:0, 2-18:1, 3-16:1, 4-18:1) + 1-acylglycerophosphocholine (18:0)  (mitochondrial membrane)
   Genes: A0A1D8PIG7
   Evidence: PMID 22345606

211. CL (1-16:0, 2-18:1, 3-16:1, 4-18:1) phospholipase (1-position), mitochondrial membrane, EC 3.5.1.-
   H2O + cardiolipin (1-16:0, 2-18:1, 3-16:1, 4-18:1) → H+ + palmitate + monolysocardiolipin (2-18:1, 3-16:1, 4-18:1)  (mitochondrial membrane)
   Genes: A0A1D8PRJ0 or A0A1D8PPD3
   Evidence: PMID 22345606

212. MLCL (2-18:1, 3-16:1, 4-18:1):PC (1-16:1, 2-18:1) acyltransferase, mitochondrial membrane, EC 2.3.1.23
   monolysocardiolipin (2-18:1, 3-16:1, 4-18:1) + phosphatidylcholine (1-16:1, 2-18:1) ⇌ 1-acylglycerophosphocholine (16:1) + cardiolipin (1-18:1, 2-18:1, 3-16:1, 4-18:1)  (mitochondrial membrane)
   Genes: A0A1D8PIG7
   Evidence: PMID 22345606

213. MLCL (2-18:1, 3-16:0, 4-18:1):PC (1-16:1, 2-18:1) acyltransferase, mitochondrial membrane, EC 2.3.1.23
   monolysocardiolipin (2-18:1, 3-16:0, 4-18:1) + phosphatidylcholine (1-16:1, 2-18:1) ⇌ 1-acylglycerophosphocholine (16:1) + cardiolipin (1-18:1, 2-18:1, 3-16:0, 4-18:1)  (mitochondrial membrane)
   Genes: A0A1D8PIG7
   Evidence: PMID 22345606

214. MLCL (1-16:0, 2-16:1, 4-18:1):PC (1-16:1, 2-18:1) acyltransferase, mitochondrial membrane, EC 2.3.1.23
   monolysocardiolipin (1-16:0, 2-16:1, 4-18:1) + phosphatidylcholine (1-16:1, 2-18:1) ⇌ 1-acylglycerophosphocholine (16:1) + cardiolipin (1-16:0, 2-16:1, 3-18:1, 4-18:1)  (mitochondrial membrane)
   Genes: A0A1D8PIG7
   Evidence: PMID 22345606

215. MLCL (1-16:1, 2-16:1, 4-18:1):PC (1-16:1, 2-18:1) acyltransferase, mitochondrial membrane, EC 2.3.1.23
   monolysocardiolipin (1-16:1, 2-16:1, 4-18:1) + phosphatidylcholine (1-16:1, 2-18:1) ⇌ 1-acylglycerophosphocholine (16:1) + cardiolipin (1-16:1, 2-16:1, 3-18:1, 4-18:1)  (mitochondrial membrane)
   Genes: A0A1D8PIG7
   Evidence: PMID 22345606

216. MLCL (1-18:0, 2-16:1, 4-18:1):PC (1-16:1, 2-18:1) acyltransferase, mitochondrial membrane, EC 2.3.1.23
   monolysocardiolipin (1-18:0, 2-16:1, 4-18:1) + phosphatidylcholine (1-16:1, 2-18:1) ⇌ 1-acylglycerophosphocholine (16:1) + cardiolipin (1-18:0, 2-16:1, 3-18:1, 4-18:1)  (mitochondrial membrane)
   Genes: A0A1D8PIG7
   Evidence: PMID 22345606

217. MLCL (1-18:1, 2-16:1, 4-18:1):PC (1-16:1, 2-18:1) acyltransferase, mitochondrial membrane, EC 2.3.1.23
   monolysocardiolipin (1-18:1, 2-16:1, 4-18:1) + phosphatidylcholine (1-16:1, 2-18:1) ⇌ 1-acylglycerophosphocholine (16:1) + cardiolipin (1-18:1, 2-16:1, 3-18:1, 4-18:1)  (mitochondrial membrane)
   Genes: A0A1D8PIG7
   Evidence: PMID 22345606

218. MLCL (1-16:0, 2-18:1, 4-18:1):PC (1-16:1, 2-16:1) acyltransferase, mitochondrial membrane, EC 2.3.1.23
   monolysocardiolipin (1-16:0, 2-18:1, 4-18:1) + phosphatidylcholine (1-16:1, 2-16:1) ⇌ cardiolipin (1-16:0, 2-18:1, 3-16:1, 4-18:1) + 1-acylglycerophosphocholine (16:1)  (mitochondrial membrane)
   Genes: A0A1D8PIG7
   Evidence: PMID 22345606

219. MLCL (1-16:0, 2-18:1, 4-18:1):PC (1-16:0, 2-16:1) acyltransferase, mitochondrial membrane, EC 2.3.1.23
   monolysocardiolipin (1-16:0, 2-18:1, 4-18:1) + phosphatidylcholine (1-16:0, 2-16:1) ⇌ cardiolipin (1-16:0, 2-18:1, 3-16:1, 4-18:1) + 1-acylglycerophosphocholine (16:0)  (mitochondrial membrane)
   Genes: A0A1D8PIG7
   Evidence: PMID 22345606

220. MLCL (1-16:0, 2-18:1, 4-18:1):PC (1-18:1, 2-16:1) acyltransferase, mitochondrial membrane, EC 2.3.1.23
   monolysocardiolipin (1-16:0, 2-18:1, 4-18:1) + phosphatidylcholine (1-18:1, 2-16:1) ⇌ cardiolipin (1-16:0, 2-18:1, 3-16:1, 4-18:1) + 1-acylglycerophosphocholine (18:1)  (mitochondrial membrane)
   Genes: A0A1D8PIG7
   Evidence: PMID 22345606

221. MLCL (1-16:0, 2-18:1, 4-18:1):PC (1-18:1, 2-18:1) acyltransferase, mitochondrial membrane, EC 2.3.1.23
   monolysocardiolipin (1-16:0, 2-18:1, 4-18:1) + phosphatidylcholine (1-18:1, 2-18:1) ⇌ 1-acylglycerophosphocholine (18:1) + cardiolipin (1-16:0, 2-18:1, 3-18:1, 4-18:1)  (mitochondrial membrane)
   Genes: A0A1D8PIG7
   Evidence: PMID 22345606

222. MLCL (1-16:1, 2-18:1, 4-18:1):PC (1-18:1, 2-18:1) acyltransferase, mitochondrial membrane, EC 2.3.1.23
   monolysocardiolipin (1-16:1, 2-18:1, 4-18:1) + phosphatidylcholine (1-18:1, 2-18:1) ⇌ 1-acylglycerophosphocholine (18:1) + cardiolipin (1-16:1, 2-18:1, 3-18:1, 4-18:1)  (mitochondrial membrane)
   Genes: A0A1D8PIG7
   Evidence: PMID 22345606

223. lysoPC acyltransferase (1-18:1, 2-16:1), mitochondrial membrane
   1-acylglycerophosphocholine (18:1) + palmitoleoyl-CoA(4-) → phosphatidylcholine (1-18:1, 2-16:1) + CoA  (mitochondrial membrane)

224. lysoPC acyltransferase (1-18:1, 2-18:1), mitochondrial membrane
   1-acylglycerophosphocholine (18:1) + oleoyl-CoA → phosphatidylcholine (1-18:1, 2-18:1) + CoA  (mitochondrial membrane)

225. MLCL (1-16:1, 2-18:1, 4-18:1):PC (1-16:0, 2-18:1) acyltransferase, mitochondrial membrane, EC 2.3.1.23
   monolysocardiolipin (1-16:1, 2-18:1, 4-18:1) + phosphatidylcholine (1-16:0, 2-18:1) ⇌ 1-acylglycerophosphocholine (16:0) + cardiolipin (1-16:1, 2-18:1, 3-18:1, 4-18:1)  (mitochondrial membrane)
   Genes: A0A1D8PIG7
   Evidence: PMID 22345606

226. MLCL (1-16:0, 2-18:1, 4-18:1):PC (1-16:0, 2-18:1) acyltransferase, mitochondrial membrane, EC 2.3.1.23
   monolysocardiolipin (1-16:0, 2-18:1, 4-18:1) + phosphatidylcholine (1-16:0, 2-18:1) ⇌ 1-acylglycerophosphocholine (16:0) + cardiolipin (1-16:0, 2-18:1, 3-18:1, 4-18:1)  (mitochondrial membrane)
   Genes: A0A1D8PIG7
   Evidence: PMID 22345606

227. lysoPC acyltransferase (1-16:0, 2-16:1), mitochondrial membrane
   1-acylglycerophosphocholine (16:0) + palmitoleoyl-CoA(4-) → phosphatidylcholine (1-16:0, 2-16:1) + CoA  (mitochondrial membrane)

228. lysoPC acyltransferase (1-16:0, 2-18:1), mitochondrial membrane
   1-acylglycerophosphocholine (16:0) + oleoyl-CoA → phosphatidylcholine (1-16:0, 2-18:1) + CoA  (mitochondrial membrane)

229. MLCL (1-16:0, 2-18:1, 4-18:1):PC (1-16:1, 2-18:1) acyltransferase, mitochondrial membrane, EC 2.3.1.23
   monolysocardiolipin (1-16:0, 2-18:1, 4-18:1) + phosphatidylcholine (1-16:1, 2-18:1) ⇌ 1-acylglycerophosphocholine (16:1) + cardiolipin (1-16:0, 2-18:1, 3-18:1, 4-18:1)  (mitochondrial membrane)
   Genes: A0A1D8PIG7
   Evidence: PMID 22345606

230. MLCL (1-16:1, 2-18:1, 4-18:1):PC (1-16:1, 2-18:1) acyltransferase, mitochondrial membrane, EC 2.3.1.23
   monolysocardiolipin (1-16:1, 2-18:1, 4-18:1) + phosphatidylcholine (1-16:1, 2-18:1) ⇌ 1-acylglycerophosphocholine (16:1) + cardiolipin (1-16:1, 2-18:1, 3-18:1, 4-18:1)  (mitochondrial membrane)
   Genes: A0A1D8PIG7
   Evidence: PMID 22345606

231. lysoPC acyltransferase (1-16:1, 2-16:1), mitochondrial membrane
   1-acylglycerophosphocholine (16:1) + palmitoleoyl-CoA(4-) → phosphatidylcholine (1-16:1, 2-16:1) + CoA  (mitochondrial membrane)

232. lysoPC acyltransferase (1-16:1, 2-18:1), mitochondrial membrane
   1-acylglycerophosphocholine (16:1) + oleoyl-CoA → phosphatidylcholine (1-16:1, 2-18:1) + CoA  (mitochondrial membrane)

233. MLCL (1-16:1, 2-18:1, 4-18:1):PC (1-18:0, 2-18:1) acyltransferase, mitochondrial membrane, EC 2.3.1.23
   monolysocardiolipin (1-16:1, 2-18:1, 4-18:1) + phosphatidylcholine (1-18:0, 2-18:1) ⇌ 1-acylglycerophosphocholine (18:0) + cardiolipin (1-16:1, 2-18:1, 3-18:1, 4-18:1)  (mitochondrial membrane)
   Genes: A0A1D8PIG7
   Evidence: PMID 22345606

234. MLCL (1-16:0, 2-18:1, 4-18:1):PC (1-18:0, 2-18:1) acyltransferase, mitochondrial membrane, EC 2.3.1.23
   monolysocardiolipin (1-16:0, 2-18:1, 4-18:1) + phosphatidylcholine (1-18:0, 2-18:1) ⇌ 1-acylglycerophosphocholine (18:0) + cardiolipin (1-16:0, 2-18:1, 3-18:1, 4-18:1)  (mitochondrial membrane)
   Genes: A0A1D8PIG7
   Evidence: PMID 22345606

235. lysoPC acyltransferase (1-18:0, 2-16:1), mitochondrial membrane
   1-acylglycerophosphocholine (18:0) + palmitoleoyl-CoA(4-) → phosphatidylcholine (1-18:0, 2-16:1) + CoA  (mitochondrial membrane)

236. lysoPC acyltransferase (1-18:0, 2-18:1), mitochondrial membrane
   1-acylglycerophosphocholine (18:0) + oleoyl-CoA → phosphatidylcholine (1-18:0, 2-18:1) + CoA  (mitochondrial membrane)

237. CL (1-16:0, 2-16:1, 3-16:0, 4-16:1) phospholipase (3-position), mitochondrial membrane, EC 3.5.1.-
   H2O + cardiolipin (1-16:0, 2-16:1, 3-16:0, 4-16:1) → H+ + palmitate + monolysocardiolipin (1-16:0, 2-16:1, 4-16:1)  (mitochondrial membrane)
   Genes: A0A1D8PRJ0 or A0A1D8PPD3
   Evidence: PMID 22345606

238. CL synthase (1-16:1, 2-16:1, 3-16:0, 4-16:1), mitochondrial membrane, EC 2.7.8.41
   CDP-diacylglycerol (1-16:1, 2-16:1) + phosphatidylglycerol (1-16:0, 2-16:1) → 2 H+ + CMP + cardiolipin (1-16:1, 2-16:1, 3-16:0, 4-16:1)  (mitochondrial membrane)
   Genes: Q5AB72
   Evidence: PMID 22345606
   Note: model.S(1588,1246) curated (PR #222)

239. CL synthase (1-18:0, 2-16:1, 3-16:0, 4-16:1), mitochondrial membrane, EC 2.7.8.41
   CDP-diacylglycerol (1-18:0, 2-16:1) + phosphatidylglycerol (1-16:0, 2-16:1) → 2 H+ + CMP + cardiolipin (1-18:0, 2-16:1, 3-16:0, 4-16:1)  (mitochondrial membrane)
   Genes: Q5AB72
   Evidence: PMID 22345606
   Note: model.S(1588,1252) curated (PR #222)

240. CL (1-18:0, 2-16:1, 3-16:0, 4-16:1) phospholipase (1-position), mitochondrial membrane, EC 3.5.1.-
   H2O + cardiolipin (1-18:0, 2-16:1, 3-16:0, 4-16:1) → H+ + monolysocardiolipin (2-16:1, 3-16:0, 4-16:1) + stearate  (mitochondrial membrane)
   Genes: A0A1D8PRJ0 or A0A1D8PPD3
   Evidence: PMID 22345606

241. CL (1-18:0, 2-16:1, 3-16:0, 4-16:1) phospholipase (3-position), mitochondrial membrane, EC 3.5.1.-
   H2O + cardiolipin (1-18:0, 2-16:1, 3-16:0, 4-16:1) → H+ + palmitate + monolysocardiolipin (1-18:0, 2-16:1, 4-16:1)  (mitochondrial membrane)
   Genes: A0A1D8PRJ0 or A0A1D8PPD3
   Evidence: PMID 22345606

242. CL synthase (1-18:1, 2-16:1, 3-16:0, 4-16:1), mitochondrial membrane, EC 2.7.8.41
   CDP-diacylglycerol (1-18:1, 2-16:1) + phosphatidylglycerol (1-16:0, 2-16:1) → 2 H+ + CMP + cardiolipin (1-18:1, 2-16:1, 3-16:0, 4-16:1)  (mitochondrial membrane)
   Genes: Q5AB72
   Evidence: PMID 22345606
   Note: model.S(1588,1258) curated (PR #222)

243. CL synthase (1-16:0, 2-18:1, 3-16:0, 4-16:1), mitochondrial membrane, EC 2.7.8.41
   CDP-diacylglycerol (1-16:0, 2-18:1) + phosphatidylglycerol (1-16:0, 2-16:1) → 2 H+ + CMP + cardiolipin (1-16:0, 2-18:1, 3-16:0, 4-16:1)  (mitochondrial membrane)
   Genes: Q5AB72
   Evidence: PMID 22345606
   Note: model.S(1588,1264) curated (PR #222)

244. CL (1-16:0, 2-18:1, 3-16:0, 4-16:1) phospholipase (1-position), mitochondrial membrane, EC 3.5.1.-
   H2O + cardiolipin (1-16:0, 2-18:1, 3-16:0, 4-16:1) → H+ + palmitate + monolysocardiolipin (2-18:1, 3-16:0, 4-16:1)  (mitochondrial membrane)
   Genes: A0A1D8PRJ0 or A0A1D8PPD3
   Evidence: PMID 22345606

245. CL (1-16:0, 2-18:1, 3-16:0, 4-16:1) phospholipase (3-position), mitochondrial membrane, EC 3.5.1.-
   H2O + cardiolipin (1-16:0, 2-18:1, 3-16:0, 4-16:1) → H+ + palmitate + monolysocardiolipin (1-16:0, 2-18:1, 4-16:1)  (mitochondrial membrane)
   Genes: A0A1D8PRJ0 or A0A1D8PPD3
   Evidence: PMID 22345606

246. CL synthase (1-16:1, 2-18:1, 3-16:0, 4-16:1), mitochondrial membrane, EC 2.7.8.41
   CDP-diacylglycerol (1-16:1, 2-18:1) + phosphatidylglycerol (1-16:0, 2-16:1) → 2 H+ + CMP + cardiolipin (1-16:1, 2-18:1, 3-16:0, 4-16:1)  (mitochondrial membrane)
   Genes: Q5AB72
   Evidence: PMID 22345606
   Note: model.S(1588,1270) curated (PR #222)

247. PG phospholipase C (1-16:0, 2-16:1), mitochondrial membrane, EC 3.1.4.-
   H2O + phosphatidylglycerol (1-16:0, 2-16:1) → 2 H+ + glycerol 3-phosphate + diglyceride (1-16:0, 2-16:1)  (mitochondrial membrane)
   Genes: Q59S57
   Evidence: PMID 22345606
   Note: model.S(1588,1772) curated (PR #222)

248. phosphatidylglycerolphosphate synthase (1-16:1, 2-16:1), mitochondrial membrane, EC 2.7.8.5
   CDP-diacylglycerol (1-16:1, 2-16:1) + glycerol 3-phosphate → CMP + 3-(3-sn-phosphatidyl)-sn-glycerol 1-phosphate (1-16:1, 2-16:1)  (mitochondrial membrane)
   Genes: A0A1D8PQL5
   Evidence: PMID 22345606
   Note: model.S(1588,1229) curated (PR #222)

249. PGP phosphatase (1-16:1, 2-16:1), mitochondrial membrane, EC 3.1.3.27
   3-(3-sn-phosphatidyl)-sn-glycerol 1-phosphate (1-16:1, 2-16:1) + H2O → 2 H+ + phosphate + phosphatidylglycerol (1-16:1, 2-16:1)  (mitochondrial membrane)
   Genes: A0A1D8PPL4
   Evidence: PMID 22345606
   Note: model.S(1588,1235) curated (PR #222)

250. CL synthase (1-16:0, 2-16:1, 3-16:1, 4-16:1), mitochondrial membrane, EC 2.7.8.41
   CDP-diacylglycerol (1-16:0, 2-16:1) + phosphatidylglycerol (1-16:1, 2-16:1) → 2 H+ + CMP + cardiolipin (1-16:0, 2-16:1, 3-16:1, 4-16:1)  (mitochondrial membrane)
   Genes: Q5AB72
   Evidence: PMID 22345606
   Note: model.S(1588,1241) curated (PR #222)

251. CL synthase (1-16:1, 2-16:1, 3-16:1, 4-16:1), mitochondrial membrane, EC 2.7.8.41
   CDP-diacylglycerol (1-16:1, 2-16:1) + phosphatidylglycerol (1-16:1, 2-16:1) → 2 H+ + CMP + cardiolipin (1-16:1, 2-16:1, 3-16:1, 4-16:1)  (mitochondrial membrane)
   Genes: Q5AB72
   Evidence: PMID 22345606
   Note: model.S(1588,1247) curated (PR #222)

252. CL synthase (1-18:0, 2-16:1, 3-16:1, 4-16:1), mitochondrial membrane, EC 2.7.8.41
   CDP-diacylglycerol (1-18:0, 2-16:1) + phosphatidylglycerol (1-16:1, 2-16:1) → 2 H+ + CMP + cardiolipin (1-18:0, 2-16:1, 3-16:1, 4-16:1)  (mitochondrial membrane)
   Genes: Q5AB72
   Evidence: PMID 22345606
   Note: model.S(1588,1253) curated (PR #222)

253. CL synthase (1-18:1, 2-16:1, 3-16:1, 4-16:1), mitochondrial membrane, EC 2.7.8.41
   CDP-diacylglycerol (1-18:1, 2-16:1) + phosphatidylglycerol (1-16:1, 2-16:1) → 2 H+ + CMP + cardiolipin (1-18:1, 2-16:1, 3-16:1, 4-16:1)  (mitochondrial membrane)
   Genes: Q5AB72
   Evidence: PMID 22345606
   Note: model.S(1588,1259) curated (PR #222)

254. CL synthase (1-16:0, 2-18:1, 3-16:1, 4-16:1), mitochondrial membrane, EC 2.7.8.41
   CDP-diacylglycerol (1-16:0, 2-18:1) + phosphatidylglycerol (1-16:1, 2-16:1) → 2 H+ + CMP + cardiolipin (1-16:0, 2-18:1, 3-16:1, 4-16:1)  (mitochondrial membrane)
   Genes: Q5AB72
   Evidence: PMID 22345606
   Note: model.S(1588,1265) curated (PR #222)

255. CL synthase (1-16:1, 2-18:1, 3-16:1, 4-16:1), mitochondrial membrane, EC 2.7.8.41
   CDP-diacylglycerol (1-16:1, 2-18:1) + phosphatidylglycerol (1-16:1, 2-16:1) → 2 H+ + CMP + cardiolipin (1-16:1, 2-18:1, 3-16:1, 4-16:1)  (mitochondrial membrane)
   Genes: Q5AB72
   Evidence: PMID 22345606
   Note: model.S(1588,1271) curated (PR #222)

256. PG phospholipase C (1-16:1, 2-16:1), mitochondrial membrane, EC 3.1.4.-
   H2O + phosphatidylglycerol (1-16:1, 2-16:1) → 2 H+ + glycerol 3-phosphate + diglyceride (1-16:1, 2-16:1)  (mitochondrial membrane)
   Genes: Q59S57
   Evidence: PMID 22345606
   Note: model.S(1588,1773) curated (PR #222)

257. phosphatidylglycerolphosphate synthase (1-18:0, 2-16:1), mitochondrial membrane, EC 2.7.8.5
   CDP-diacylglycerol (1-18:0, 2-16:1) + glycerol 3-phosphate → CMP + 3-(3-sn-phosphatidyl)-sn-glycerol 1-phosphate (1-18:0, 2-16:1)  (mitochondrial membrane)
   Genes: A0A1D8PQL5
   Evidence: PMID 22345606
   Note: model.S(1588,1230) curated (PR #222)

258. PGP phosphatase (1-18:0, 2-16:1), mitochondrial membrane, EC 3.1.3.27
   3-(3-sn-phosphatidyl)-sn-glycerol 1-phosphate (1-18:0, 2-16:1) + H2O → 2 H+ + phosphate + phosphatidylglycerol (1-18:0, 2-16:1)  (mitochondrial membrane)
   Genes: A0A1D8PPL4
   Evidence: PMID 22345606
   Note: model.S(1588,1236) curated (PR #222)

259. CL synthase (1-16:0, 2-16:1, 3-18:0, 4-16:1), mitochondrial membrane, EC 2.7.8.41
   CDP-diacylglycerol (1-16:0, 2-16:1) + phosphatidylglycerol (1-18:0, 2-16:1) → 2 H+ + CMP + cardiolipin (1-16:0, 2-16:1, 3-18:0, 4-16:1)  (mitochondrial membrane)
   Genes: Q5AB72
   Evidence: PMID 22345606
   Note: model.S(1588,1242) curated (PR #222)

260. CL (1-16:0, 2-16:1, 3-18:0, 4-16:1) phospholipase (1-position), mitochondrial membrane, EC 3.5.1.-
   H2O + cardiolipin (1-16:0, 2-16:1, 3-18:0, 4-16:1) → H+ + palmitate + monolysocardiolipin (2-16:1, 3-18:0, 4-16:1)  (mitochondrial membrane)
   Genes: A0A1D8PRJ0 or A0A1D8PPD3
   Evidence: PMID 22345606

261. CL (1-16:0, 2-16:1, 3-18:0, 4-16:1) phospholipase (3-position), mitochondrial membrane, EC 3.5.1.-
   H2O + cardiolipin (1-16:0, 2-16:1, 3-18:0, 4-16:1) → H+ + stearate + monolysocardiolipin (1-16:0, 2-16:1, 4-16:1)  (mitochondrial membrane)
   Genes: A0A1D8PRJ0 or A0A1D8PPD3
   Evidence: PMID 22345606

262. CL synthase (1-16:1, 2-16:1, 3-18:0, 4-16:1), mitochondrial membrane, EC 2.7.8.41
   CDP-diacylglycerol (1-16:1, 2-16:1) + phosphatidylglycerol (1-18:0, 2-16:1) → 2 H+ + CMP + cardiolipin (1-16:1, 2-16:1, 3-18:0, 4-16:1)  (mitochondrial membrane)
   Genes: Q5AB72
   Evidence: PMID 22345606
   Note: model.S(1588,1248) curated (PR #222)

263. CL synthase (1-18:0, 2-16:1, 3-18:0, 4-16:1), mitochondrial membrane, EC 2.7.8.41
   CDP-diacylglycerol (1-18:0, 2-16:1) + phosphatidylglycerol (1-18:0, 2-16:1) → 2 H+ + CMP + cardiolipin (1-18:0, 2-16:1, 3-18:0, 4-16:1)  (mitochondrial membrane)
   Genes: Q5AB72
   Evidence: PMID 22345606
   Note: model.S(1588,1254) curated (PR #222)

264. CL (1-18:0, 2-16:1, 3-18:0, 4-16:1) phospholipase (1-position), mitochondrial membrane, EC 3.5.1.-
   H2O + cardiolipin (1-18:0, 2-16:1, 3-18:0, 4-16:1) → H+ + monolysocardiolipin (2-16:1, 3-18:0, 4-16:1) + stearate  (mitochondrial membrane)
   Genes: A0A1D8PRJ0 or A0A1D8PPD3
   Evidence: PMID 22345606

265. CL (1-18:0, 2-16:1, 3-18:0, 4-16:1) phospholipase (3-position), mitochondrial membrane, EC 3.5.1.-
   H2O + cardiolipin (1-18:0, 2-16:1, 3-18:0, 4-16:1) → H+ + stearate + monolysocardiolipin (1-18:0, 2-16:1, 4-16:1)  (mitochondrial membrane)
   Genes: A0A1D8PRJ0 or A0A1D8PPD3
   Evidence: PMID 22345606

266. CL synthase (1-18:1, 2-16:1, 3-18:0, 4-16:1), mitochondrial membrane, EC 2.7.8.41
   CDP-diacylglycerol (1-18:1, 2-16:1) + phosphatidylglycerol (1-18:0, 2-16:1) → 2 H+ + CMP + cardiolipin (1-18:1, 2-16:1, 3-18:0, 4-16:1)  (mitochondrial membrane)
   Genes: Q5AB72
   Evidence: PMID 22345606
   Note: model.S(1588,1260) curated (PR #222)

267. CL synthase (1-16:0, 2-18:1, 3-18:0, 4-16:1), mitochondrial membrane, EC 2.7.8.41
   CDP-diacylglycerol (1-16:0, 2-18:1) + phosphatidylglycerol (1-18:0, 2-16:1) → 2 H+ + CMP + cardiolipin (1-16:0, 2-18:1, 3-18:0, 4-16:1)  (mitochondrial membrane)
   Genes: Q5AB72
   Evidence: PMID 22345606
   Note: model.S(1588,1266) curated (PR #222)

268. CL (1-16:0, 2-18:1, 3-18:0, 4-16:1) phospholipase (1-position), mitochondrial membrane, EC 3.5.1.-
   H2O + cardiolipin (1-16:0, 2-18:1, 3-18:0, 4-16:1) → H+ + palmitate + monolysocardiolipin (2-18:1, 3-18:0, 4-16:1)  (mitochondrial membrane)
   Genes: A0A1D8PRJ0 or A0A1D8PPD3
   Evidence: PMID 22345606

269. CL (1-16:0, 2-18:1, 3-18:0, 4-16:1) phospholipase (3-position), mitochondrial membrane, EC 3.5.1.-
   H2O + cardiolipin (1-16:0, 2-18:1, 3-18:0, 4-16:1) → H+ + stearate + monolysocardiolipin (1-16:0, 2-18:1, 4-16:1)  (mitochondrial membrane)
   Genes: A0A1D8PRJ0 or A0A1D8PPD3
   Evidence: PMID 22345606

270. CL synthase (1-16:1, 2-18:1, 3-18:0, 4-16:1), mitochondrial membrane, EC 2.7.8.41
   CDP-diacylglycerol (1-16:1, 2-18:1) + phosphatidylglycerol (1-18:0, 2-16:1) → 2 H+ + CMP + cardiolipin (1-16:1, 2-18:1, 3-18:0, 4-16:1)  (mitochondrial membrane)
   Genes: Q5AB72
   Evidence: PMID 22345606
   Note: model.S(1588,1272) curated (PR #222)

271. PG phospholipase C (1-18:0, 2-16:1), mitochondrial membrane, EC 3.1.4.-
   H2O + phosphatidylglycerol (1-18:0, 2-16:1) → 2 H+ + glycerol 3-phosphate + diglyceride (1-18:0, 2-16:1)  (mitochondrial membrane)
   Genes: Q59S57
   Evidence: PMID 22345606
   Note: model.S(1588,1774) curated (PR #222)

272. phosphatidylglycerolphosphate synthase (1-18:1, 2-16:1), mitochondrial membrane, EC 2.7.8.5
   CDP-diacylglycerol (1-18:1, 2-16:1) + glycerol 3-phosphate → CMP + 3-(3-sn-phosphatidyl)-sn-glycerol 1-phosphate (1-18:1, 2-16:1)  (mitochondrial membrane)
   Genes: A0A1D8PQL5
   Evidence: PMID 22345606
   Note: model.S(1588,1231) curated (PR #222)

273. PGP phosphatase (1-18:1, 2-16:1), mitochondrial membrane, EC 3.1.3.27
   3-(3-sn-phosphatidyl)-sn-glycerol 1-phosphate (1-18:1, 2-16:1) + H2O → 2 H+ + phosphate + phosphatidylglycerol (1-18:1, 2-16:1)  (mitochondrial membrane)
   Genes: A0A1D8PPL4
   Evidence: PMID 22345606
   Note: model.S(1588,1237) curated (PR #222)

274. CL synthase (1-16:0, 2-16:1, 3-18:1, 4-16:1), mitochondrial membrane, EC 2.7.8.41
   CDP-diacylglycerol (1-16:0, 2-16:1) + phosphatidylglycerol (1-18:1, 2-16:1) → 2 H+ + CMP + cardiolipin (1-16:0, 2-16:1, 3-18:1, 4-16:1)  (mitochondrial membrane)
   Genes: Q5AB72
   Evidence: PMID 22345606
   Note: model.S(1588,1243) curated (PR #222)

275. CL synthase (1-16:1, 2-16:1, 3-18:1, 4-16:1), mitochondrial membrane, EC 2.7.8.41
   CDP-diacylglycerol (1-16:1, 2-16:1) + phosphatidylglycerol (1-18:1, 2-16:1) → 2 H+ + CMP + cardiolipin (1-16:1, 2-16:1, 3-18:1, 4-16:1)  (mitochondrial membrane)
   Genes: Q5AB72
   Evidence: PMID 22345606
   Note: model.S(1588,1249) curated (PR #222)

276. CL synthase (1-18:0, 2-16:1, 3-18:1, 4-16:1), mitochondrial membrane, EC 2.7.8.41
   CDP-diacylglycerol (1-18:0, 2-16:1) + phosphatidylglycerol (1-18:1, 2-16:1) → 2 H+ + CMP + cardiolipin (1-18:0, 2-16:1, 3-18:1, 4-16:1)  (mitochondrial membrane)
   Genes: Q5AB72
   Evidence: PMID 22345606
   Note: model.S(1588,1255) curated (PR #222)

277. CL synthase (1-18:1, 2-16:1, 3-18:1, 4-16:1), mitochondrial membrane, EC 2.7.8.41
   CDP-diacylglycerol (1-18:1, 2-16:1) + phosphatidylglycerol (1-18:1, 2-16:1) → 2 H+ + CMP + cardiolipin (1-18:1, 2-16:1, 3-18:1, 4-16:1)  (mitochondrial membrane)
   Genes: Q5AB72
   Evidence: PMID 22345606
   Note: model.S(1588,1261) curated (PR #222)

278. CL synthase (1-16:0, 2-18:1, 3-18:1, 4-16:1), mitochondrial membrane, EC 2.7.8.41
   CDP-diacylglycerol (1-16:0, 2-18:1) + phosphatidylglycerol (1-18:1, 2-16:1) → 2 H+ + CMP + cardiolipin (1-16:0, 2-18:1, 3-18:1, 4-16:1)  (mitochondrial membrane)
   Genes: Q5AB72
   Evidence: PMID 22345606
   Note: model.S(1588,1267) curated (PR #222)

279. CL synthase (1-16:1, 2-18:1, 3-18:1, 4-16:1), mitochondrial membrane, EC 2.7.8.41
   CDP-diacylglycerol (1-16:1, 2-18:1) + phosphatidylglycerol (1-18:1, 2-16:1) → 2 H+ + CMP + cardiolipin (1-16:1, 2-18:1, 3-18:1, 4-16:1)  (mitochondrial membrane)
   Genes: Q5AB72
   Evidence: PMID 22345606
   Note: model.S(1588,1273) curated (PR #222)

280. PG phospholipase C (1-18:1, 2-16:1), mitochondrial membrane, EC 3.1.4.-
   H2O + phosphatidylglycerol (1-18:1, 2-16:1) → 2 H+ + glycerol 3-phosphate + diglyceride (1-18:1, 2-16:1)  (mitochondrial membrane)
   Genes: Q59S57
   Evidence: PMID 22345606
   Note: model.S(1588,1775) curated (PR #222)

281. phosphatidylglycerolphosphate synthase (1-16:0, 2-18:1), mitochondrial membrane, EC 2.7.8.5
   CDP-diacylglycerol (1-16:0, 2-18:1) + glycerol 3-phosphate → CMP + 3-(3-sn-phosphatidyl)-sn-glycerol 1-phosphate (1-16:0, 2-18:1)  (mitochondrial membrane)
   Genes: A0A1D8PQL5
   Evidence: PMID 22345606
   Note: model.S(1588,1232) curated (PR #222)

282. PGP phosphatase (1-16:0, 2-18:1), mitochondrial membrane, EC 3.1.3.27
   3-(3-sn-phosphatidyl)-sn-glycerol 1-phosphate (1-16:0, 2-18:1) + H2O → 2 H+ + phosphate + phosphatidylglycerol (1-16:0, 2-18:1)  (mitochondrial membrane)
   Genes: A0A1D8PPL4
   Evidence: PMID 22345606
   Note: model.S(1588,1238) curated (PR #222)

283. CL synthase (1-16:0, 2-16:1, 3-16:0, 4-18:1), mitochondrial membrane, EC 2.7.8.41
   CDP-diacylglycerol (1-16:0, 2-16:1) + phosphatidylglycerol (1-16:0, 2-18:1) → 2 H+ + CMP + cardiolipin (1-16:0, 2-16:1, 3-16:0, 4-18:1)  (mitochondrial membrane)
   Genes: Q5AB72
   Evidence: PMID 22345606
   Note: model.S(1588,1244) curated (PR #222)

284. CL (1-16:0, 2-16:1, 3-16:0, 4-18:1) phospholipase (1-position), mitochondrial membrane, EC 3.5.1.-
   H2O + cardiolipin (1-16:0, 2-16:1, 3-16:0, 4-18:1) → H+ + palmitate + monolysocardiolipin (2-16:1, 3-16:0, 4-18:1)  (mitochondrial membrane)
   Genes: A0A1D8PRJ0 or A0A1D8PPD3
   Evidence: PMID 22345606

285. CL (1-16:0, 2-16:1, 3-16:0, 4-18:1) phospholipase (3-position), mitochondrial membrane, EC 3.5.1.-
   H2O + cardiolipin (1-16:0, 2-16:1, 3-16:0, 4-18:1) → H+ + palmitate + monolysocardiolipin (1-16:0, 2-16:1, 4-18:1)  (mitochondrial membrane)
   Genes: A0A1D8PRJ0 or A0A1D8PPD3
   Evidence: PMID 22345606

286. CL synthase (1-16:1, 2-16:1, 3-16:0, 4-18:1), mitochondrial membrane, EC 2.7.8.41
   CDP-diacylglycerol (1-16:1, 2-16:1) + phosphatidylglycerol (1-16:0, 2-18:1) → 2 H+ + CMP + cardiolipin (1-16:1, 2-16:1, 3-16:0, 4-18:1)  (mitochondrial membrane)
   Genes: Q5AB72
   Evidence: PMID 22345606
   Note: model.S(1588,1250) curated (PR #222)

287. CL synthase (1-18:0, 2-16:1, 3-16:0, 4-18:1), mitochondrial membrane, EC 2.7.8.41
   CDP-diacylglycerol (1-18:0, 2-16:1) + phosphatidylglycerol (1-16:0, 2-18:1) → 2 H+ + CMP + cardiolipin (1-18:0, 2-16:1, 3-16:0, 4-18:1)  (mitochondrial membrane)
   Genes: Q5AB72
   Evidence: PMID 22345606
   Note: model.S(1588,1256) curated (PR #222)

288. CL (1-18:0, 2-16:1, 3-16:0, 4-18:1) phospholipase (1-position), mitochondrial membrane, EC 3.5.1.-
   H2O + cardiolipin (1-18:0, 2-16:1, 3-16:0, 4-18:1) → H+ + monolysocardiolipin (2-16:1, 3-16:0, 4-18:1) + stearate  (mitochondrial membrane)
   Genes: A0A1D8PRJ0 or A0A1D8PPD3
   Evidence: PMID 22345606

289. CL (1-18:0, 2-16:1, 3-16:0, 4-18:1) phospholipase (3-position), mitochondrial membrane, EC 3.5.1.-
   H2O + cardiolipin (1-18:0, 2-16:1, 3-16:0, 4-18:1) → H+ + palmitate + monolysocardiolipin (1-18:0, 2-16:1, 4-18:1)  (mitochondrial membrane)
   Genes: A0A1D8PRJ0 or A0A1D8PPD3
   Evidence: PMID 22345606

290. CL synthase (1-18:1, 2-16:1, 3-16:0, 4-18:1), mitochondrial membrane, EC 2.7.8.41
   CDP-diacylglycerol (1-18:1, 2-16:1) + phosphatidylglycerol (1-16:0, 2-18:1) → 2 H+ + CMP + cardiolipin (1-18:1, 2-16:1, 3-16:0, 4-18:1)  (mitochondrial membrane)
   Genes: Q5AB72
   Evidence: PMID 22345606
   Note: model.S(1588,1262) curated (PR #222)

Subsystem: Glycerophospholipid metabolism